A KEGG organism pathway
Organism: Burkholderia vietnamiensis LMG 10929 (Prokaryotes > Bacteria > Betaproteobacteria > Burkholderia)
The steps and any description are KEGG's general ones. This genome's genes are matched to them by orthology.

[Reaction sequence 1 (genes listed for only part of it)]
1. Acetyl-CoA <=> Acetoacetyl-CoA. 2 Acetyl-CoA <=> CoA + Acetoacetyl-CoA (R00238, EC 2.3.1.16, 2.3.1.9). Catalysed by acetyl-CoA C-acetyltransferase: AK36_1125, AK36_1981, AK36_2127, thlA (AK36_4684), AK36_5006, AK36_5136.
2. Acetoacetyl-CoA + Acetyl-CoA => (S)-3-Hydroxy-3-methylglutaryl-CoA. Reaction R01978. No gene is listed for this step.
3. (S)-3-Hydroxy-3-methylglutaryl-CoA => Acetoacetate + Acetyl-CoA. (S)-3-Hydroxy-3-methylglutaryl-CoA <=> Acetyl-CoA + Acetoacetate (R01360, EC 4.1.3.4). Catalysed by hydroxymethylglutaryl-CoA lyase: AK36_952.
4. Acetoacetate <=> (R)-3-Hydroxybutanoate. (R)-3-Hydroxybutanoate + NAD+ <=> Acetoacetate + NADH + H+ (R01361, EC 1.1.1.30). Catalysed by 3-hydroxybutyrate dehydrogenase: AK36_1675, AK36_4931.
5. From the product of step 3: Acetoacetate => Acetone. Acetoacetate <=> Acetone + CO2 (R01366, EC 4.1.1.4). Catalysed by acetoacetate decarboxylase: AK36_4334, AK36_4932.

[Reaction sequence 2 (genes listed for only part of it)]
1. L-Glutamate => 4-Aminobutanoate. Reaction R00261. No gene is listed for this step.
2. 4-Aminobutanoate <=> Succinate semialdehyde. 4-Aminobutanoate + 2-Oxoglutarate <=> Succinate semialdehyde + L-Glutamate (R01648, EC 2.6.1.19). Catalysed by 4-aminobutyrate aminotransferase: gabT (AK36_3172).
3. Succinate semialdehyde => Succinate. Succinate semialdehyde + NAD+ + H2O <=> Succinate + NADH + H+ (R00713, EC 1.2.1.16). Catalysed by succinate-semialdehyde dehydrogenase / glutarate-semialdehyde dehydrogenase: gabD (AK36_3171), AK36_3960, AK36_3980, AK36_5082, AK36_5867. Alternatively: Succinate semialdehyde + NADP+ + H2O <=> Succinate + NADPH + H+ (R00714, EC 1.2.1.16, 1.2.1.79). Catalysed by succinate-semialdehyde dehydrogenase / glutarate-semialdehyde dehydrogenase: gabD, AK36_3960, AK36_3980, AK36_5082, AK36_5867.

[Further reactions]
* Acetoacetate <=> Acetoacetyl-CoA. Succinyl-CoA + Acetoacetate <=> Succinate + Acetoacetyl-CoA (R00410, EC 2.8.3.5). Catalysed by 3-oxoacid CoA-transferase subunit A: AK36_2513; 3-oxoacid CoA-transferase subunit B: AK36_2512.
* Propan-2-ol <=> Acetone. Propan-2-ol + NAD+ <=> Acetone + NADH + H+ (R10703, EC 1.1.1.-). Catalysed by alcohol dehydrogenase: AK36_5755.
* Succinate <=> Fumarate. Quinone + Succinate <=> Hydroquinone + Fumarate (R02164, EC 1.3.5.1). Catalysed by succinate dehydrogenase flavoprotein subunit: sdhA (AK36_4397); succinate dehydrogenase iron-sulfur subunit: AK36_1418, AK36_2447, AK36_4396, AK36_5304; succinate dehydrogenase cytochrome b subunit: sdhC (AK36_4399); succinate dehydrogenase membrane anchor subunit: sdhD (AK36_4398).
* (R)-Malate <=> Pyruvate. (R)-Malate + NAD+ <=> Pyruvate + CO2 + NADH + H+ (R00215, EC 1.1.1.83). Catalysed by tartrate dehydrogenase/decarboxylase / D-malate dehydrogenase: AK36_4925.
* Pyruvate => (S)-2-Acetolactate. (S)-2-Acetolactate + CO2 <=> 2 Pyruvate (R00226, EC 2.2.1.6). Catalysed by acetolactate synthase I/II/III large subunit: ilvB (AK36_1617), AK36_4526, AK36_5074, AK36_624; acetolactate synthase I/III small subunit: ilvN (AK36_1618).
* (R)-Acetoin <=> (R,R)-Butane-2,3-diol. (R,R)-Butane-2,3-diol + NAD+ <=> (R)-Acetoin + NADH + H+ (R02946, EC 1.1.1.4). Catalysed by (R,R)-butanediol dehydrogenase / meso-butanediol dehydrogenase / diacetyl reductase: AK36_3830; meso-butanediol dehydrogenase / (S,S)-butanediol dehydrogenase / diacetyl reductase: AK36_2077.
* Diacetyl => (R)-Acetoin. (R)-Acetoin + NAD+ <=> Diacetyl + NADH + H+ (R02855, EC 1.1.1.303). Catalysed by (R,R)-butanediol dehydrogenase / meso-butanediol dehydrogenase / diacetyl reductase: AK36_3830; meso-butanediol dehydrogenase / (S,S)-butanediol dehydrogenase / diacetyl reductase: AK36_2077.
* Diacetyl => (S)-Acetoin. Diacetyl + NADH + H+ <=> (S)-Acetoin + NAD+ (R09078, EC 1.1.1.304). Catalysed by meso-butanediol dehydrogenase / (S,S)-butanediol dehydrogenase / diacetyl reductase: AK36_2077.
* (S)-Acetoin <=> (S,S)-Butane-2,3-diol. (S,S)-Butane-2,3-diol + NAD+ <=> (S)-Acetoin + NADH + H+ (R03707, EC 1.1.1.76). Catalysed by meso-butanediol dehydrogenase / (S,S)-butanediol dehydrogenase / diacetyl reductase: AK36_2077.
* Butanal => Butanoyl-CoA. Butanal + CoA + NAD+ <=> Butanoyl-CoA + NADH + H+ (R01172, EC 1.2.1.10). Catalysed by acetaldehyde dehydrogenase: AK36_3501.
* Crotonoyl-CoA => Butanoyl-CoA. Butanoyl-CoA + NAD+ <=> Crotonoyl-CoA + NADH + H+ (R01171, EC 1.3.1.44). Catalysed by enoyl-[acyl-carrier protein] reductase / trans-2-enoyl-CoA reductase (NAD+): AK36_3125.
* Crotonoyl-CoA <=> (S)-3-Hydroxybutanoyl-CoA. (S)-3-Hydroxybutanoyl-CoA <=> Crotonoyl-CoA + H2O (R03026, EC 4.2.1.150, 4.2.1.17). Catalysed by enoyl-CoA hydratase: AK36_291; short-chain-enoyl-CoA hydratase: AK36_4344.
* (S)-3-Hydroxybutanoyl-CoA <=> Acetoacetyl-CoA. (S)-3-Hydroxybutanoyl-CoA + NAD+ <=> Acetoacetyl-CoA + NADH + H+ (R01975, EC 1.1.1.35). Catalysed by 3-hydroxyacyl-CoA dehydrogenase: AK36_1025, AK36_1176, AK36_1979.
* (S)-3-Hydroxybutanoyl-CoA <=> Acetoacetyl-CoA. (S)-3-Hydroxybutanoyl-CoA + NADP+ <=> Acetoacetyl-CoA + NADPH + H+ (R01976, EC 1.1.1.157). Catalysed by 3-hydroxybutyryl-CoA dehydrogenase: AK36_3823, AK36_5137.
* (R)-3-Hydroxybutanoyl-CoA <=> Acetoacetyl-CoA. (R)-3-Hydroxybutanoyl-CoA + NADP+ <=> Acetoacetyl-CoA + NADPH + H+ (R01977, EC 1.1.1.36). Catalysed by acetoacetyl-CoA reductase: phbB (AK36_1126), phbB-1 (AK36_2128), phbB (AK36_5757).
* (R)-3-Hydroxybutanoyl-CoA <=> Crotonoyl-CoA. (R)-3-Hydroxybutanoyl-CoA <=> Crotonoyl-CoA + H2O (R03027, EC 4.2.1.55). Catalysed by 3-hydroxybutyryl-CoA dehydratase: AK36_5946.
* (R)-3-Hydroxybutanoyl-CoA <=> Poly-beta-hydroxybutyrate. n (R)-3-Hydroxybutanoyl-CoA <=> Poly-beta-hydroxybutyrate + n CoA (R04254, EC 2.3.1.304). Catalysed by poly[(R)-3-hydroxyalkanoate] polymerase subunit PhaC: phbC (AK36_2126), AK36_5756.
* Poly-beta-hydroxybutyrate <=> (R)-3-((R)-3-Hydroxybutanoyloxy)butanoate. Poly-beta-hydroxybutyrate + H2O <=> Poly[(R)-3-hydroxybutanoate]x + (R)-3-((R)-3-Hydroxybutanoyloxy)butanoate (R05118, EC 3.1.1.75). Catalysed by poly(3-hydroxybutyrate) depolymerase: phaZ (AK36_1556), AK36_3528.
* (R)-3-((R)-3-Hydroxybutanoyloxy)butanoate <=> (R)-3-Hydroxybutanoate. (R)-3-((R)-3-Hydroxybutanoyloxy)butanoate + H2O <=> 2 (R)-3-Hydroxybutanoate (R00048, EC 3.1.1.22). Catalysed by hydroxybutyrate-dimer hydrolase: phaZ2 (AK36_27).
* Succinyl-CoA <=> Succinate. Succinyl-CoA + Acetate <=> Acetyl-CoA + Succinate (R10343, EC 2.8.3.18). Catalysed by succinyl-CoA:acetate CoA-transferase: AK36_4227.
* meso-2,3-Butanediol <=> (S)-Acetoin. meso-2,3-Butanediol + NAD+ <=> (S)-Acetoin + NADH + H+ (R10504, EC 1.1.1.-). Catalysed by (R,R)-butanediol dehydrogenase / meso-butanediol dehydrogenase / diacetyl reductase: AK36_3830.
* meso-2,3-Butanediol <=> (R)-Acetoin. meso-2,3-Butanediol + NAD+ <=> (R)-Acetoin + NADH + H+ (R10505, EC 1.1.1.-). Catalysed by meso-butanediol dehydrogenase / (S,S)-butanediol dehydrogenase / diacetyl reductase: AK36_2077.

This pathway is Butanoate metabolism - Burkholderia vietnamiensis LMG 10929.
KEGG pathway bve00650
Class: Metabolism > Carbohydrate metabolism
